# 2-Oxocarboxylic acid metabolism - Prevotella intermedia
KEGG pathway pit01210
Organism: Prevotella intermedia (Prokaryotes > Bacteria > Bacteroidota > Prevotella)
Genes are placed on KEGG's reference pathway by orthology. The organism may not use every step.
Class: Pathway map

2-Oxocarboxylic acids, also called 2-oxo acids and alpha-keto acids, are the most elementary set of metabolites that includes pyruvate (2-oxopropanoate), 2-oxobutanoate, oxaloacetate (2-oxosuccinate) and 2-oxoglutarate. This diagram illustrates the architecture of chain extension and modification reaction modules for 2-oxocarboxylic acids. The chain extension module RM001 is a tricarboxylic pathway where acetyl-CoA derived carbon is used to extend the chain length by one. The chain modification modules RM002 (including RM032) and RM033, together with a reductive amination step (RC00006 or RC00036), generate basic and branched-chain amino acids, respectively. The modification module RM030 is used in the biosynthesis of glucosinolates, a class of plant secondary metabolites, for conversion to oxime followed by addition of thio-glucose moiety. Furthermore, the chain extension from 2-oxoadipate to 2-oxosuberate is followed by coenzyme B biosynthesis in methonogenic archaea.

Pyruvate oxidation, pyruvate => acetyl-CoA (module M00307, complete in this genome):
1. Pyruvate + Thiamin diphosphate => 2-(alpha-Hydroxyethyl)thiamine diphosphate. Reaction R00014. No gene is listed for this step.
2. 2-(alpha-Hydroxyethyl)thiamine diphosphate + Enzyme N6-(lipoyl)lysine => [Dihydrolipoyllysine-residue acetyltransferase] S-acetyldihydrolipoyllysine + Thiamin diphosphate. Reaction R03270. No gene is listed for this step.
3. [Dihydrolipoyllysine-residue acetyltransferase] S-acetyldihydrolipoyllysine => Acetyl-CoA + Enzyme N6-(dihydrolipoyl)lysine. Reaction R02569. No gene is listed for this step.
Alternative to steps 1-3: Pyruvate => Acetyl-CoA. Pyruvate + CoA + NAD+ <=> Acetyl-CoA + CO2 + NADH + H+ (R00209, EC 1.2.1.104). Catalysed by dihydrolipoyl dehydrogenase: PIN17_A1430. Alternatively: 2 Reduced ferredoxin + Acetyl-CoA + CO2 + 2 H+ <=> 2 Oxidized ferredoxin + Pyruvate + CoA (R01196, EC 1.2.7.1, 1.2.7.11). Catalysed by 2-oxoglutarate/2-oxoacid ferredoxin oxidoreductase subunit alpha: PIN17_A0728, PIN17_A1365; 2-oxoglutarate/2-oxoacid ferredoxin oxidoreductase subunit beta: PIN17_A0727, PIN17_A1364; pyruvate-ferredoxin/flavodoxin oxidoreductase: nifJ (PIN17_A1524). Alternatively: Pyruvate + CoA + Oxidized flavodoxin <=> Acetyl-CoA + CO2 + Reduced flavodoxin (R10866, EC 1.2.8.1). Catalysed by pyruvate-ferredoxin/flavodoxin oxidoreductase: nifJ.
4. Enzyme N6-(dihydrolipoyl)lysine => Enzyme N6-(lipoyl)lysine. Enzyme N6-(dihydrolipoyl)lysine + NAD+ <=> Enzyme N6-(lipoyl)lysine + NADH + H+ (R07618, EC 1.8.1.4). Catalysed by dihydrolipoyl dehydrogenase: PIN17_A1430.

Further reactions:
3-Methyl-2-oxobutanoic acid <=> L-Valine. L-Valine + 2-Oxoglutarate <=> 3-Methyl-2-oxobutanoic acid + L-Glutamate (R01214, EC 2.6.1.42). Catalysed by branched-chain amino acid aminotransferase: ilvE (PIN17_A1339).
(S)-3-Methyl-2-oxopentanoic acid <=> L-Isoleucine. L-Isoleucine + 2-Oxoglutarate <=> (S)-3-Methyl-2-oxopentanoic acid + L-Glutamate (R02199, EC 2.6.1.42). Catalysed by branched-chain amino acid aminotransferase: ilvE.
L-Aspartate => 4-Phospho-L-aspartate. ATP + L-Aspartate <=> ADP + 4-Phospho-L-aspartate (R00480, EC 2.7.2.4). Catalysed by aspartate kinase: PIN17_A1497.
4-Phospho-L-aspartate => L-Aspartate 4-semialdehyde. L-Aspartate 4-semialdehyde + Orthophosphate + NADP+ <=> 4-Phospho-L-aspartate + NADPH + H+ (R02291, EC 1.2.1.11). Catalysed by aspartate-semialdehyde dehydrogenase: asd (PIN17_A2024).
2-Oxoglutarate => Succinyl-CoA. 2 Reduced ferredoxin + Succinyl-CoA + CO2 + 2 H+ <=> 2 Oxidized ferredoxin + 2-Oxoglutarate + CoA (R01197, EC 1.2.7.11, 1.2.7.3). Catalysed by 2-oxoglutarate/2-oxoacid ferredoxin oxidoreductase subunit alpha: PIN17_A0728, PIN17_A1365; 2-oxoglutarate/2-oxoacid ferredoxin oxidoreductase subunit beta: PIN17_A0727, PIN17_A1364; 2-oxoglutarate ferredoxin oxidoreductase subunit gamma: PIN17_A1363.
2-Oxoglutarate => Succinyl-CoA. 2-Oxoglutarate + CoA + NAD+ <=> Succinyl-CoA + CO2 + NADH + H+ (R08549, EC 1.2.1.105). Catalysed by dihydrolipoyl dehydrogenase: PIN17_A1430.
2-Oxoadipate => Glutaryl-CoA. 2-Oxoadipate + CoA + NAD+ <=> Glutaryl-CoA + CO2 + NADH + H+ (R01933, EC 1.2.1.-). Catalysed by dihydrolipoyl dehydrogenase: PIN17_A1430.
3-Methyl-2-oxobutanoic acid => 2-Methylpropanoyl-CoA. 3-Methyl-2-oxobutanoic acid + CoA + NAD+ <=> 2-Methylpropanoyl-CoA + CO2 + NADH + H+ (R01210, EC 1.2.1.25). Catalysed by dihydrolipoyl dehydrogenase: PIN17_A1430.
2-Oxobutanoate <=> (S)-2-Aminobutanoate. (S)-2-Aminobutanoate + 2-Oxoglutarate <=> 2-Oxobutanoate + L-Glutamate (R10991, EC 2.6.1.42). Catalysed by branched-chain amino acid aminotransferase: ilvE.
(S)-3-Methyl-2-oxopentanoic acid => (S)-2-Methylbutanoyl-CoA. (S)-3-Methyl-2-oxopentanoic acid + CoA + NAD+ <=> (S)-2-Methylbutanoyl-CoA + CO2 + NADH + H+ (R03171, EC 1.2.1.25). Catalysed by dihydrolipoyl dehydrogenase: PIN17_A1430.
4-Methyl-2-oxopentanoate <=> L-Leucine. L-Leucine + 2-Oxoglutarate <=> 4-Methyl-2-oxopentanoate + L-Glutamate (R01090, EC 2.6.1.42). Catalysed by branched-chain amino acid aminotransferase: ilvE.
4-Methyl-2-oxopentanoate => 3-Methylbutanoyl-CoA. 4-Methyl-2-oxopentanoate + CoA + NAD+ <=> 3-Methylbutanoyl-CoA + CO2 + NADH + H+ (R01651, EC 1.2.1.25). Catalysed by dihydrolipoyl dehydrogenase: PIN17_A1430.
Links 2-Oxo-5-methylthiopentanoic acid and Homomethionine. 2-Oxo-5-methylthiopentanoic acid + L-Amino acid <=> Homomethionine + 2-Oxo acid (R08622, EC 2.6.1.-). Catalysed by branched-chain amino acid aminotransferase: ilvE.
Links 2-Oxo-6-methylthiohexanoic acid and Dihomomethionine. 2-Oxo-6-methylthiohexanoic acid + L-Amino acid <=> Dihomomethionine + 2-Oxo acid (R08626, EC 2.6.1.-). Catalysed by branched-chain amino acid aminotransferase: ilvE.

Modules complete in this genome:
Pyruvate oxidation, pyruvate => acetyl-CoA (M00307)
